model_synecho (BioSystemsUM/biomeneco): Microbial metabolism in diverse environments
Organism: an organism or community that the file does not name
139 reactions and 103 genes.

- Diphosphate + Adenylyl sulfate -> ATP + H+ + Sulfate in the cytoplasmic. Diphosphate + Adenylyl sulfate => ATP + Sulfate (EC 2.7.7.4), encoded by WP_010872955.1. KEGG R00529.
- 2-Phospho-D-glycerate <-> Phosphoenolpyruvate + H2O in the cytoplasmic. 2-Phospho-D-glycerate <=> Phosphoenolpyruvate + H2O (EC 4.2.1.11), encoded by WP_010874230.1. KEGG R00658.
- Orthophosphate + Oxaloacetate <-> Phosphoenolpyruvate + CO2 + H2O + H+ in the cytoplasmic. Orthophosphate + Oxaloacetate <=> H2O + Phosphoenolpyruvate + CO2 (EC 4.1.1.31), encoded by WP_010873013.1. KEGG R00345.
- ADP + H2O + Carbamoyl phosphate + H+ -> Ammonia + ATP + HCO3- in the cytoplasmic. ADP + Carbamoyl phosphate + H2O => ATP + Ammonia + HCO3- (EC 2.7.2.2), encoded by WP_010874333.1. KEGG R00150.
- ATP + HCO3- + Acetyl-CoA -> ADP + Orthophosphate + Malonyl-CoA + H+ in the cytoplasmic. ATP + Acetyl-CoA + HCO3- => ADP + Orthophosphate + Malonyl-CoA (EC 6.4.1.2), encoded by WP_010873525.1. KEGG R00742.
- Oxygen + Pyridoxamine + H2O -> Ammonia + Pyridoxal + Hydrogen peroxide + H+ in the cytoplasmic. Pyridoxamine + H2O + Oxygen => Pyridoxal + Ammonia + Hydrogen peroxide (EC 1.4.3.5), encoded by WP_014407112.1. KEGG R01710.
- Chloroacetaldehyde + NAD+ + H2O <-> Chloroacetic acid + NADH + H+ in the cytoplasmic. Chloroacetaldehyde + NAD+ + H2O <=> Chloroacetic acid + NADH + H+ (EC 1.2.1.3), encoded by WP_010873792.1. KEGG R05286.
- NADP+ + Ethanol <-> NADPH + Acetaldehyde + H+ in the cytoplasmic. Ethanol + NADP+ <=> Acetaldehyde + NADPH + H+ (EC 1.1.1.2, 1.1.1.71), encoded by WP_010874320.1 or WP_020862295.1. KEGG R00746.
- Ethanol + NAD+ <-> NADH + Acetaldehyde + H+ in the cytoplasmic. Ethanol + NAD+ <=> Acetaldehyde + NADH + H+ (EC 1.1.1.1, 1.1.1.71), encoded by WP_010871793.1. KEGG R00754.
- NAD+ + H2O + Acetaldehyde <-> Acetate + NADH + 2 H+ in the cytoplasmic. H2O + NAD+ + Acetaldehyde <=> NADH + Acetate + 2 H+ (EC 1.2.1.5, 1.2.1.3), encoded by WP_010873792.1. KEGG R00710.
- Acetate + CoA + ATP -> Diphosphate + AMP + Acetyl-CoA in the cytoplasmic. ATP + Acetate + CoA => AMP + Diphosphate + Acetyl-CoA (EC 6.2.1.1), encoded by WP_010873726.1. KEGG R00235.
- Orthophosphate + Acetyl-CoA <-> CoA + H+ + Acetyl phosphate in the cytoplasmic. Acetyl-CoA + Orthophosphate <=> CoA + Acetyl phosphate (EC 2.3.1.8), encoded by WP_010872337.1. KEGG R00230.
- Acetate + ATP <-> ADP + Acetyl phosphate in the cytoplasmic. ATP + Acetate <=> ADP + Acetyl phosphate (EC 2.7.2.15, 2.7.2.1), encoded by WP_010871817.1. KEGG R00315.
- L-Serine + Acetyl-CoA <-> O-Acetyl-L-serine + CoA in the cytoplasmic. L-Serine + Acetyl-CoA <=> O-Acetyl-L-serine + CoA (EC 2.3.1.30), encoded by WP_010872790.1. KEGG R00586.
- O-Acetyl-L-serine + Hydrogen sulfide -> L-Cysteine + Acetate in the cytoplasmic. O-Acetyl-L-serine + Hydrogen sulfide => L-Cysteine + Acetate (EC 2.5.1.65, 2.5.1.47), encoded by WP_010871292.1 or WP_014407087.1. KEGG R00897.
- 2 Acetyl-CoA <-> Acetoacetyl-CoA + CoA in the cytoplasmic. 2 Acetyl-CoA <=> CoA + Acetoacetyl-CoA (EC 2.3.1.9, 2.3.1.16), encoded by WP_223211359.1. KEGG R00238.
- 4-Nitrophenyl phosphate + H2O + 2 H+ -> 4-Nitrophenol + Orthophosphate in the cytoplasmic. H2O + 2 H+ + 4-Nitrophenyl phosphate => Orthophosphate + 4-Nitrophenol (EC 3.1.3.41), no gene assigned. KEGG R03024.
- 2,6-Dihydroxypseudooxynicotine <-> 2,6-Dihydroxy-N-methylmyosmine + H2O in the cytoplasmic. 2,6-Dihydroxypseudooxynicotine <=> 2,6-Dihydroxy-N-methylmyosmine + H2O, no gene assigned. KEGG R07947.
- 5-Aminolevulinate <-> (S)-4-Amino-5-oxopentanoate in the cytoplasmic. 5-Aminolevulinate <=> (S)-4-Amino-5-oxopentanoate (EC 5.4.3.8), encoded by WP_010873413.1. KEGG R02272.
- cis-3-Chloro-2-propene-1-ol + NAD+ <-> cis-3-Chloroallyl aldehyde + NADH + H+ in the cytoplasmic. cis-3-Chloro-2-propene-1-ol + NAD+ <=> cis-3-Chloroallyl aldehyde + NADH + H+ (EC 1.1.1.1), encoded by WP_010871793.1. KEGG R05234.
- cis-3-Chloroallyl aldehyde + H2O -> cis-3-Chloroacrylic acid + 2 H+ in the cytoplasmic. cis-3-Chloroallyl aldehyde + H2O => cis-3-Chloroacrylic acid + 2 H+ (EC 1.2.1.3), encoded by WP_010873792.1. KEGG R05238.
- 2-Carboxy-2,5-dihydro-5-oxofuran-2-acetate -> 3-Carboxy-cis,cis-muconate in the cytoplasmic. 2-Carboxy-2,5-dihydro-5-oxofuran-2-acetate => 3-Carboxy-cis,cis-muconate (EC 3.5.4.16), encoded by WP_010873633.1. KEGG R03307.
- NADP+ + 2,3,4,5-Tetrahydrodipicolinate + H2O <-> (2S,4S)-4-Hydroxy-2,3,4,5-tetrahydrodipicolinate + NADPH + H+ in the cytoplasmic. 2,3,4,5-Tetrahydrodipicolinate + NADP+ + H2O <=> (2S,4S)-4-Hydroxy-2,3,4,5-tetrahydrodipicolinate + NADPH + H+ (EC 1.17.1.8), encoded by WP_010871272.1. KEGG R04199.
- 2,3,4,5-Tetrahydrodipicolinate + NAD+ + H2O <-> (2S,4S)-4-Hydroxy-2,3,4,5-tetrahydrodipicolinate + NADH + H+ in the cytoplasmic. 2,3,4,5-Tetrahydrodipicolinate + NAD+ + H2O <=> (2S,4S)-4-Hydroxy-2,3,4,5-tetrahydrodipicolinate + NADH + H+ (EC 1.17.1.8), encoded by WP_010871272.1. KEGG R04198.
- beta-D-Glucose + ATP <-> ADP + beta-D-Glucose 6-phosphate + H+ in the cytoplasmic. ATP + beta-D-Glucose <=> ADP + beta-D-Glucose 6-phosphate (EC 2.7.1.1, 2.7.1.2), encoded by WP_010873839.1 or WP_010873261.1. KEGG R01600.
- beta-D-Glucose 6-phosphate <-> beta-D-Fructose 6-phosphate in the cytoplasmic. beta-D-Glucose 6-phosphate <=> beta-D-Fructose 6-phosphate (EC 5.3.1.9), encoded by WP_010872791.1. KEGG R03321.
- alpha-D-Glucose 6-phosphate <-> beta-D-Fructose 6-phosphate in the cytoplasmic. alpha-D-Glucose 6-phosphate <=> beta-D-Fructose 6-phosphate (EC 5.3.1.9), encoded by WP_010872791.1. KEGG R02740.
- D-Glyceraldehyde 3-phosphate + beta-D-Fructose 6-phosphate <-> D-Erythrose 4-phosphate + D-Xylulose 5-phosphate in the cytoplasmic. beta-D-Fructose 6-phosphate + D-Glyceraldehyde 3-phosphate <=> D-Erythrose 4-phosphate + D-Xylulose 5-phosphate (EC 2.2.1.1), encoded by WP_010871940.1. KEGG R01830.
- D-Glyceraldehyde 3-phosphate + Sedoheptulose 7-phosphate <-> D-Ribose 5-phosphate + D-Xylulose 5-phosphate in the cytoplasmic. Sedoheptulose 7-phosphate + D-Glyceraldehyde 3-phosphate <=> D-Ribose 5-phosphate + D-Xylulose 5-phosphate (EC 2.2.1.1), encoded by WP_010871940.1. KEGG R01641.
- D-Ribose 5-phosphate <-> D-Ribulose 5-phosphate in the cytoplasmic. D-Ribose 5-phosphate <=> D-Ribulose 5-phosphate (EC 5.3.1.6), encoded by WP_010873640.1. KEGG R01056.
- D-Ribulose 5-phosphate + ATP <-> D-Ribulose 1,5-bisphosphate + ADP + H+ in the cytoplasmic. ATP + D-Ribulose 5-phosphate <=> ADP + D-Ribulose 1,5-bisphosphate (EC 2.7.1.19), encoded by WP_010873078.1. KEGG R01523.
- D-Ribulose 1,5-bisphosphate + CO2 + H2O <-> 2 3-Phospho-D-glycerate + H+ in the cytoplasmic. D-Ribulose 1,5-bisphosphate + CO2 + H2O <=> 2 3-Phospho-D-glycerate (EC 4.1.1.39), encoded by WP_010873418.1. KEGG R00024.
- ATP + 3-Phospho-D-glycerate <-> 3-Phospho-D-glyceroyl phosphate + ADP in the cytoplasmic. ATP + 3-Phospho-D-glycerate <=> ADP + 3-Phospho-D-glyceroyl phosphate (EC 2.7.2.3), encoded by WP_010873144.1. KEGG R01512.
- D-Glyceraldehyde 3-phosphate + Orthophosphate + NAD+ <-> 3-Phospho-D-glyceroyl phosphate + NADH + H+ in the cytoplasmic. D-Glyceraldehyde 3-phosphate + Orthophosphate + NAD+ <=> 3-Phospho-D-glyceroyl phosphate + NADH + H+ (EC 1.2.1.12, 1.2.1.59), encoded by WP_010874115.1 or WP_014407094.1. KEGG R01061.
- D-Glyceraldehyde 3-phosphate + NADP+ + Orthophosphate <-> 3-Phospho-D-glyceroyl phosphate + NADPH + H+ in the cytoplasmic. D-Glyceraldehyde 3-phosphate + Orthophosphate + NADP+ <=> 3-Phospho-D-glyceroyl phosphate + NADPH + H+ (EC 1.2.1.13, 1.2.1.59), encoded by WP_010874115.1. KEGG R01063.
- 2-Phospho-D-glycerate <-> 3-Phospho-D-glycerate in the cytoplasmic. 2-Phospho-D-glycerate <=> 3-Phospho-D-glycerate (EC 5.4.2.12, 5.4.2.11), encoded by WP_010873233.1. KEGG R01518.
- NAD+ + 3-Phospho-D-glycerate <-> 3-Phosphonooxypyruvate + NADH + H+ in the cytoplasmic. 3-Phospho-D-glycerate + NAD+ <=> 3-Phosphonooxypyruvate + NADH + H+ (EC 1.1.1.95), encoded by WP_010872684.1 or WP_010872507.1. KEGG R01513.
- D-Ribulose 5-phosphate <-> D-Xylulose 5-phosphate in the cytoplasmic. D-Ribulose 5-phosphate <=> D-Xylulose 5-phosphate (EC 5.1.3.1), encoded by WP_010872762.1. KEGG R01529.
- D-Glyceraldehyde 3-phosphate + D-Fructose 6-phosphate <-> D-Erythrose 4-phosphate + D-Xylulose 5-phosphate + H+ in the cytoplasmic. D-Fructose 6-phosphate + D-Glyceraldehyde 3-phosphate <=> D-Erythrose 4-phosphate + D-Xylulose 5-phosphate (EC 2.2.1.1), encoded by WP_010871940.1. KEGG R01067.
- D-Glyceraldehyde 3-phosphate + Sedoheptulose 7-phosphate <-> D-Erythrose 4-phosphate + beta-D-Fructose 6-phosphate in the cytoplasmic. Sedoheptulose 7-phosphate + D-Glyceraldehyde 3-phosphate <=> D-Erythrose 4-phosphate + beta-D-Fructose 6-phosphate (EC 2.2.1.2), encoded by WP_010871442.1. KEGG R01827.
- Sedoheptulose 1,7-bisphosphate <-> D-Erythrose 4-phosphate + Glycerone phosphate in the cytoplasmic. Sedoheptulose 1,7-bisphosphate <=> Glycerone phosphate + D-Erythrose 4-phosphate (EC 4.1.2.13), encoded by WP_010873024.1 or WP_010873412.1. KEGG R01829.
- D-Fructose 1-phosphate <-> D-Glyceraldehyde + Glycerone phosphate in the cytoplasmic. D-Fructose 1-phosphate <=> Glycerone phosphate + D-Glyceraldehyde (EC 4.1.2.13), encoded by WP_010873412.1 or WP_010873024.1. KEGG R02568.
- D-Glyceraldehyde 3-phosphate <-> Glycerone phosphate in the cytoplasmic. D-Glyceraldehyde 3-phosphate <=> Glycerone phosphate (EC 5.3.1.1), encoded by WP_010873374.1. KEGG R01015.
- Glycerone phosphate -> Methylglyoxal + Orthophosphate in the cytoplasmic. Glycerone phosphate => Methylglyoxal + Orthophosphate (EC 4.2.3.3), encoded by WP_010874019.1. KEGG R01016.
- D-Fructose 1,6-bisphosphate <-> D-Glyceraldehyde 3-phosphate + Glycerone phosphate + H+ in the cytoplasmic. D-Fructose 1,6-bisphosphate <=> Glycerone phosphate + D-Glyceraldehyde 3-phosphate (EC 4.1.2.13), encoded by WP_010873412.1 or WP_010873024.1. KEGG R01068.
- beta-D-Fructose 1,6-bisphosphate <-> D-Glyceraldehyde 3-phosphate + Glycerone phosphate in the cytoplasmic. beta-D-Fructose 1,6-bisphosphate <=> Glycerone phosphate + D-Glyceraldehyde 3-phosphate (EC 4.1.2.13), encoded by WP_010873412.1 or WP_010873024.1. KEGG R01070.
- ATP + beta-D-Fructose 6-phosphate <-> ADP + H+ + beta-D-Fructose 1,6-bisphosphate in the cytoplasmic. ATP + beta-D-Fructose 6-phosphate <=> ADP + beta-D-Fructose 1,6-bisphosphate (EC 2.7.1.11), encoded by WP_010873994.1 or WP_010871475.1. KEGG R04779.
- NADP+ + 6-Phospho-D-gluconate <-> D-Ribulose 5-phosphate + NADPH + CO2 in the cytoplasmic. NADP+ + 6-Phospho-D-gluconate <=> NADPH + CO2 + D-Ribulose 5-phosphate (EC 1.1.1.44), encoded by WP_014407132.1. KEGG R01528.
- D-Ribose 5-phosphate + ATP <-> AMP + 5-Phospho-alpha-D-ribose 1-diphosphate + H+ in the cytoplasmic. ATP + D-Ribose 5-phosphate <=> AMP + 5-Phospho-alpha-D-ribose 1-diphosphate (EC 2.7.6.1), encoded by WP_010873832.1. KEGG R01049.
- alpha-D-Glucose 6-phosphate <-> beta-D-Glucose 6-phosphate in the cytoplasmic. alpha-D-Glucose 6-phosphate <=> beta-D-Glucose 6-phosphate (EC 5.3.1.9, 5.1.3.15), encoded by WP_010872791.1. KEGG R02739.
- NADP+ + beta-D-Glucose 6-phosphate <-> D-Glucono-1,5-lactone 6-phosphate + NADPH + H+ in the cytoplasmic. beta-D-Glucose 6-phosphate + NADP+ <=> D-Glucono-1,5-lactone 6-phosphate + NADPH + H+ (EC 1.1.1.49, 1.1.1.363), encoded by WP_010872081.1. KEGG R02736.
- D-Glucono-1,5-lactone 6-phosphate + H2O <-> 6-Phospho-D-gluconate + H+ in the cytoplasmic. D-Glucono-1,5-lactone 6-phosphate + H2O <=> 6-Phospho-D-gluconate (EC 3.1.1.31), encoded by WP_010874208.1. KEGG R02035.
- Citrate <-> cis-Aconitate + H2O in the cytoplasmic. Citrate <=> cis-Aconitate + H2O (EC 4.2.1.3), encoded by WP_010874171.1. KEGG R01325.
- Isocitrate <-> cis-Aconitate + H2O in the cytoplasmic. Isocitrate <=> cis-Aconitate + H2O (EC 4.2.1.3), encoded by WP_010874171.1. KEGG R01900.
- 9alpha-Hydroxyandrosta-1,4-diene-3,17-dione <-> 3-Hydroxy-9,10-secoandrosta-1,3,5(10)-triene-9,17-dione in the cytoplasmic. 9alpha-Hydroxyandrosta-1,4-diene-3,17-dione <=> 3-Hydroxy-9,10-secoandrosta-1,3,5(10)-triene-9,17-dione, no gene assigned. KEGG R09885.
- H2O + 2 H+ + Urea -> 2 Ammonia + CO2 in the cytoplasmic. H2O + Urea + 2 H+ => CO2 + 2 Ammonia (EC 3.5.1.5), encoded by WP_010872479.1 or WP_010873106.1 or WP_010871711.1. KEGG R00131.
- alpha-D-Glucose + ATP <-> ADP + alpha-D-Glucose 6-phosphate + H+ in the cytoplasmic. ATP + alpha-D-Glucose <=> ADP + alpha-D-Glucose 6-phosphate (EC 2.7.1.1, 2.7.1.2), encoded by WP_010873839.1 or WP_010873261.1. KEGG R01786.
- D-Glucose 1-phosphate <-> alpha-D-Glucose 6-phosphate in the cytoplasmic. D-Glucose 1-phosphate <=> alpha-D-Glucose 6-phosphate (EC 5.4.2.2, 5.4.2.5), encoded by WP_041426079.1 or WP_010874179.1. KEGG R00959.
- Acrylonitrile + 2 H2O <-> Ammonia + Acrylic acid in the cytoplasmic. Acrylonitrile + 2 H2O <=> Acrylic acid + Ammonia (EC 3.5.5.7), encoded by WP_014407149.1. KEGG R05358.
- H2O + 5-(N-Methyl-4,5-dihydro-1H-pyrrol-2-yl)pyridin-2-ol <-> 6-Hydroxypseudooxynicotine in the cytoplasmic. 5-(N-Methyl-4,5-dihydro-1H-pyrrol-2-yl)pyridin-2-ol + H2O <=> 6-Hydroxypseudooxynicotine (EC 1.5.3.5, 1.5.3.6), no gene assigned. KEGG R11049.
- N-Methylmyosmine + H2O <-> Pseudooxynicotine in the cytoplasmic. N-Methylmyosmine + H2O <=> Pseudooxynicotine, no gene assigned. KEGG R11176.
- 5-Fluoromuconolactone + H2O -> Hydrofluoric acid + 2-Maleylacetate + H+ in the cytoplasmic. 5-Fluoromuconolactone + H2O => 2-Maleylacetate + Hydrofluoric acid (EC 3.1.1.45), encoded by WP_010871818.1. KEGG R08120.
- trans-4-Carboxymethylenebut-2-en-4-olide + H2O <-> 2-Maleylacetate + H+ in the cytoplasmic. trans-4-Carboxymethylenebut-2-en-4-olide + H2O <=> 2-Maleylacetate (EC 3.1.1.45), encoded by WP_010871818.1. KEGG R06838.
- cis-4-Carboxymethylenebut-2-en-4-olide + H2O <-> 2-Maleylacetate + H+ in the cytoplasmic. cis-4-Carboxymethylenebut-2-en-4-olide + H2O <=> 2-Maleylacetate (EC 3.1.1.45), encoded by WP_010871818.1. KEGG R03893.
- 2 S-Adenosyl-L-methionine + Uroporphyrinogen III -> 2 S-Adenosyl-L-homocysteine + Precorrin 2 + H+ in the cytoplasmic. 2 S-Adenosyl-L-methionine + Uroporphyrinogen III => 2 S-Adenosyl-L-homocysteine + Precorrin 2 (EC 2.1.1.107), encoded by WP_010873621.1 or WP_010873292.1. KEGG R03194.
- (2R)-O-Phospho-3-sulfolactate + H2O -> (2R)-3-Sulfolactate + Orthophosphate + H+ in the cytoplasmic. (2R)-O-Phospho-3-sulfolactate + H2O => (2R)-3-Sulfolactate + Orthophosphate (EC 3.1.3.71), encoded by WP_010872535.1. KEGG R05789.
- (2R)-3-Sulfolactate + NAD+ <-> 3-Sulfopyruvate + NADH + H+ in the cytoplasmic. (2R)-3-Sulfolactate + NAD+ <=> 3-Sulfopyruvate + NADH + H+ (EC 1.1.1.37, 1.1.1.337), encoded by WP_010873697.1. KEGG R07136.
- 2,4,5-Trichloro-2,5-cyclohexadiene-1-ol -> 2,5-Dichlorophenol + Hydrochloric acid + H+ in the cytoplasmic. 2,4,5-Trichloro-2,5-cyclohexadiene-1-ol => 2,5-Dichlorophenol + Hydrochloric acid, no gene assigned. KEGG R05484.
- 1,2,4-Trichlorobenzene + Hydrochloric acid + H+ -> 1,3,4,6-Tetrachloro-1,4-cyclohexadiene in the cytoplasmic. 1,2,4-Trichlorobenzene + Hydrochloric acid => 1,3,4,6-Tetrachloro-1,4-cyclohexadiene, no gene assigned. KEGG R05483.
- NADP+ + Succinate semialdehyde + H2O <-> NADPH + Succinate + 2 H+ in the cytoplasmic. H2O + Succinate semialdehyde + NADP+ <=> NADPH + Succinate + 2 H+ (EC 1.2.1.79, 1.2.1.16), encoded by WP_010873318.1. KEGG R00714.
- Succinate + CoA + ATP <-> Succinyl-CoA + ADP + Orthophosphate in the cytoplasmic. ATP + Succinate + CoA <=> ADP + Orthophosphate + Succinyl-CoA (EC 6.2.1.5), encoded by WP_010873000.1 or WP_010871573.1. KEGG R00405.
- Oxygen + Vanillyl alcohol -> Hydrogen peroxide + 4-Hydroxy-3-methoxy-benzaldehyde in the cytoplasmic. Vanillyl alcohol + Oxygen => 4-Hydroxy-3-methoxy-benzaldehyde + Hydrogen peroxide (EC 2.7.4.11, 2.7.4.3), encoded by WP_197525960.1 or WP_010871271.1. KEGG R02877.
- Protoanemonin + H2O <-> cis-Acetylacrylate in the cytoplasmic. Protoanemonin + H2O <=> cis-Acetylacrylate (EC 3.1.1.45), encoded by WP_010871818.1. KEGG R05510.
- L-Homoserine + NADP+ <-> NADPH + L-Aspartate 4-semialdehyde + H+ in the cytoplasmic. L-Homoserine + NADP+ <=> L-Aspartate 4-semialdehyde + NADPH + H+ (EC 1.1.1.3), encoded by WP_010873552.1. KEGG R01775.
- NADP+ + L-Aspartate 4-semialdehyde + Orthophosphate <-> NADPH + H+ + 4-Phospho-L-aspartate in the cytoplasmic. L-Aspartate 4-semialdehyde + Orthophosphate + NADP+ <=> 4-Phospho-L-aspartate + NADPH + H+ (EC 1.2.1.11), encoded by WP_010874092.1. KEGG R02291.
- L-Aspartate + ATP <-> ADP + 4-Phospho-L-aspartate in the cytoplasmic. ATP + L-Aspartate <=> ADP + 4-Phospho-L-aspartate (EC 2.7.2.4), encoded by WP_010874158.1. KEGG R00480.
- L-Homoserine + NAD+ <-> L-Aspartate 4-semialdehyde + NADH + H+ in the cytoplasmic. L-Homoserine + NAD+ <=> L-Aspartate 4-semialdehyde + NADH + H+ (EC 1.1.1.3), encoded by WP_010873552.1. KEGG R01773.
- L-Aspartate 4-semialdehyde + Pyruvate -> (2S,4S)-4-Hydroxy-2,3,4,5-tetrahydrodipicolinate + H2O + H+ in the cytoplasmic. L-Aspartate 4-semialdehyde + Pyruvate => (2S,4S)-4-Hydroxy-2,3,4,5-tetrahydrodipicolinate + H2O (EC 4.3.3.7), encoded by WP_010874093.1. KEGG R10147.
- Trichloroethanol -> H+ + Chloral in the cytoplasmic. Trichloroethanol => Chloral, no gene assigned. KEGG R09149.
- NADP+ + 5-Methyltetrahydrofolate <-> 5,10-Methylenetetrahydrofolate + NADPH + H+ in the cytoplasmic. 5-Methyltetrahydrofolate + NADP+ <=> 5,10-Methylenetetrahydrofolate + NADPH + H+ (EC 1.5.1.20, 1.5.1.53), encoded by WP_010872353.1. KEGG R01224.
- 5-Methyltetrahydrofolate + NAD+ <-> 5,10-Methylenetetrahydrofolate + NADH + H+ in the cytoplasmic. 5-Methyltetrahydrofolate + NAD+ <=> 5,10-Methylenetetrahydrofolate + NADH + H+ (EC 1.5.1.20, 1.5.1.54), encoded by WP_010872353.1. KEGG R07168.
- 5,10-Methylenetetrahydrofolate + Glycine + H2O <-> L-Serine + Tetrahydrofolate in the cytoplasmic. 5,10-Methylenetetrahydrofolate + Glycine + H2O <=> Tetrahydrofolate + L-Serine (EC 2.1.2.1), encoded by WP_010871753.1. KEGG R00945.
- L-Serine + 5,6,7,8-Tetrahydromethanopterin <-> Glycine + 5,10-Methylenetetrahydromethanopterin + H2O in the cytoplasmic. L-Serine + 5,6,7,8-Tetrahydromethanopterin <=> 5,10-Methylenetetrahydromethanopterin + Glycine + H2O (EC 2.1.2.1), encoded by WP_010871753.1. KEGG R09099.
- 5-Amino-6-(1-D-ribitylamino)uracil + S-Adenosyl-L-methionine + L-Tyrosine <-> L-Methionine + 5'-Deoxyadenosine + Iminoglycine + 5-Amino-5-(4-hydroxybenzyl)-6-(D-ribitylimino)-5,6-dihydrouracil + H+ in the cytoplasmic. 5-Amino-6-(1-D-ribitylamino)uracil + L-Tyrosine + S-Adenosyl-L-methionine <=> 5-Amino-5-(4-hydroxybenzyl)-6-(D-ribitylimino)-5,6-dihydrouracil + Iminoglycine + L-Methionine + 5'-Deoxyadenosine (EC 2.5.1.147), encoded by WP_010871456.1. KEGG R12161.
- 5-Amino-5-(4-hydroxybenzyl)-6-(D-ribitylimino)-5,6-dihydrouracil + S-Adenosyl-L-methionine <-> L-Methionine + 5'-Deoxyadenosine + Ammonia + 7,8-Didemethyl-8-hydroxy-5-deazariboflavin in the cytoplasmic. 5-Amino-5-(4-hydroxybenzyl)-6-(D-ribitylimino)-5,6-dihydrouracil + S-Adenosyl-L-methionine <=> 7,8-Didemethyl-8-hydroxy-5-deazariboflavin + Ammonia + L-Methionine + 5'-Deoxyadenosine (EC 4.3.1.32), encoded by WP_010871846.1. KEGG R12162.
- (S)-Malate <-> Fumarate + H2O in the cytoplasmic. (S)-Malate <=> Fumarate + H2O (EC 4.2.1.2), encoded by WP_010873427.1. KEGG R01082.
- NADP+ + Isocitrate <-> Oxalosuccinate + NADPH + H+ in the cytoplasmic. Isocitrate + NADP+ <=> Oxalosuccinate + NADPH + H+ (EC 1.1.1.42), encoded by WP_010871465.1. KEGG R01899.
- Oxalosuccinate + H+ -> CO2 + 2-Oxoglutarate in the cytoplasmic. Oxalosuccinate => 2-Oxoglutarate + CO2 (EC 1.1.1.42), encoded by WP_010871465.1. KEGG R00268.
- L-Glutamine + 2 Reduced ferredoxin + 2-Oxoglutarate + 2 H+ -> 2 Oxidized ferredoxin + 2 L-Glutamate in the cytoplasmic. 2-Oxoglutarate + L-Glutamine + 2 H+ + 2 Reduced ferredoxin => 2 L-Glutamate + 2 Oxidized ferredoxin (EC 1.4.7.1), encoded by WP_010874175.1 or WP_010871646.1. KEGG R00021.
- NAD+ + 2 L-Glutamate <-> L-Glutamine + NADH + 2-Oxoglutarate + H+ in the cytoplasmic. 2 L-Glutamate + NAD+ <=> L-Glutamine + 2-Oxoglutarate + NADH + H+ (EC 1.4.1.14), encoded by WP_010871407.1. KEGG R00093.
- NADP+ + L-Glutamate + H2O <-> NADPH + Ammonia + 2-Oxoglutarate + H+ in the cytoplasmic. L-Glutamate + NADP+ + H2O <=> 2-Oxoglutarate + Ammonia + NADPH + H+ (EC 1.4.1.4, 1.4.1.13, 1.4.1.3), encoded by WP_010873980.1. KEGG R00248.
- L-Aspartate + 2-Oxoglutarate <-> Oxaloacetate + L-Glutamate in the cytoplasmic. L-Aspartate + 2-Oxoglutarate <=> Oxaloacetate + L-Glutamate (EC 2.6.1.1), encoded by WP_010873487.1. KEGG R00355.
- L-Glutamate + H+ -> CO2 + 4-Aminobutanoate in the cytoplasmic. L-Glutamate => 4-Aminobutanoate + CO2 (EC 4.1.1.15), encoded by WP_010871692.1. KEGG R00261.
- Ammonia + ATP + L-Glutamate -> L-Glutamine + ADP + Orthophosphate + H+ in the cytoplasmic. ATP + L-Glutamate + Ammonia => ADP + Orthophosphate + L-Glutamine (EC 6.3.1.2), encoded by WP_010873133.1 or WP_010871683.1. KEGG R00253.
- ATP + tRNA(Glu) + L-Glutamate -> Diphosphate + L-Glutamyl-tRNA(Glu) + AMP in the cytoplasmic. tRNA(Glu) + L-Glutamate + ATP => L-Glutamyl-tRNA(Glu) + Diphosphate + AMP (EC 6.1.1.17, 6.1.1.24), encoded by WP_010873656.1. KEGG R05578.
- NADPH + L-Glutamyl-tRNA(Glu) + H+ -> NADP+ + (S)-4-Amino-5-oxopentanoate + tRNA(Glu) in the cytoplasmic. L-Glutamyl-tRNA(Glu) + NADPH + H+ => (S)-4-Amino-5-oxopentanoate + tRNA(Glu) + NADP+ (EC 1.2.1.70), encoded by WP_010872368.1. KEGG R04109.
- NAD+ + L-Glutamate + H2O <-> Ammonia + NADH + 2-Oxoglutarate + H+ in the cytoplasmic. L-Glutamate + NAD+ + H2O <=> 2-Oxoglutarate + Ammonia + NADH + H+ (EC 1.4.1.2, 1.4.1.3, 1.4.1.14), encoded by WP_010871407.1 or WP_010873980.1. KEGG R00243.
- Coenzyme B + 2 Reduced ferredoxin + Coenzyme M + 2 H+ <-> 2 Oxidized ferredoxin + Coenzyme M 7-mercaptoheptanoylthreonine-phosphate heterodisulfide + 2 Hydrogen in the cytoplasmic. Coenzyme B + Coenzyme M + 2 Reduced ferredoxin + 2 H+ <=> Coenzyme M 7-mercaptoheptanoylthreonine-phosphate heterodisulfide + 2 Oxidized ferredoxin + 2 Hydrogen (EC 1.8.98.5), encoded by WP_010873647.1. KEGG R11943.
- Coenzyme B + 2 Reduced ferredoxin + 2 CO2 + Coenzyme M + 2 H+ <-> 2 Oxidized ferredoxin + Coenzyme M 7-mercaptoheptanoylthreonine-phosphate heterodisulfide + 2 Formate in the cytoplasmic. Coenzyme B + Coenzyme M + 2 Reduced ferredoxin + 2 CO2 + 2 H+ <=> Coenzyme M 7-mercaptoheptanoylthreonine-phosphate heterodisulfide + 2 Oxidized ferredoxin + 2 Formate (EC 1.8.98.6), encoded by WP_010873647.1. KEGG R11944.
- S-Formylglutathione + H2O <-> Glutathione + H+ + Formate in the cytoplasmic. S-Formylglutathione + H2O <=> Formate + Glutathione (EC 3.1.2.12), encoded by WP_010871792.1. KEGG R00527.
- Formaldehyde + Glutathione <-> S-(Hydroxymethyl)glutathione in the cytoplasmic. Glutathione + Formaldehyde <=> S-(Hydroxymethyl)glutathione (EC 4.4.1.22), no gene assigned. KEGG R06982.
- NAD+ + S-(Hydroxymethyl)glutathione <-> S-Formylglutathione + NADH + H+ in the cytoplasmic. S-(Hydroxymethyl)glutathione + NAD+ <=> S-Formylglutathione + NADH + H+ (EC 1.1.1.284), encoded by WP_010871793.1. KEGG R06983.
- 6 Oxidized ferredoxin + 3 H2O + Hydrogen sulfide -> 6 Reduced ferredoxin + Sulfite + 6 H+ in the cytoplasmic. Hydrogen sulfide + 6 Oxidized ferredoxin + 3 H2O => Sulfite + 6 Reduced ferredoxin + 6 H+ (EC 1.8.7.1), encoded by WP_010871499.1. KEGG R00859.
- 6 Reduced ferredoxin + 6 H+ + Nitrite -> Ammonia + 6 Oxidized ferredoxin + 2 H2O in the cytoplasmic. Nitrite + 6 H+ + 6 Reduced ferredoxin => 2 H2O + Ammonia + 6 Oxidized ferredoxin (EC 1.7.7.1), encoded by WP_010873675.1. KEGG R00790.
- Oxygen + NADH + Vanillate + H+ -> 3,4-Dihydroxybenzoate + Formaldehyde + NAD+ + H2O in the cytoplasmic. Vanillate + Oxygen + NADH + H+ => 3,4-Dihydroxybenzoate + NAD+ + H2O + Formaldehyde (EC 1.14.13.82), encoded by WP_020862230.1. KEGG R05274.
- 2,5-Dichloro-carboxymethylenebut-2-en-4-olide + H2O -> 2,5-Dichloro-4-oxohex-2-enedioate + H+ in the cytoplasmic. 2,5-Dichloro-carboxymethylenebut-2-en-4-olide + H2O => 2,5-Dichloro-4-oxohex-2-enedioate (EC 3.1.1.45), encoded by WP_010871818.1. KEGG R06835.
- 1-Hydroxymethylnaphthalene + NAD+ <-> 1-Naphthaldehyde + NADH + H+ in the cytoplasmic. 1-Hydroxymethylnaphthalene + NAD+ <=> 1-Naphthaldehyde + NADH + H+ (EC 1.1.1.1), encoded by WP_010871793.1. KEGG R06917.
- LL-2,6-Diaminoheptanedioate <-> meso-2,6-Diaminoheptanedioate in the cytoplasmic. LL-2,6-Diaminoheptanedioate <=> meso-2,6-Diaminoheptanedioate (EC 5.1.1.7), encoded by WP_010874266.1. KEGG R02735.
- Oxygen + S-Sulfanylglutathione + H2O -> Sulfite + Glutathione + H+ in the cytoplasmic. S-Sulfanylglutathione + Oxygen + H2O => Glutathione + Sulfite (EC 1.13.11.18), encoded by WP_010872482.1. KEGG R08678.
- (2-Naphthyl)methanol + NAD+ <-> 2-Naphthaldehyde + NADH + H+ in the cytoplasmic. (2-Naphthyl)methanol + NAD+ <=> 2-Naphthaldehyde + NADH + H+ (EC 1.1.1.1), encoded by WP_010871793.1. KEGG R06927.
- H2O + 4-Fluoromuconolactone -> Hydrofluoric acid + 2-Maleylacetate + H+ in the cytoplasmic. 4-Fluoromuconolactone + H2O => 2-Maleylacetate + Hydrofluoric acid (EC 3.1.1.45), encoded by WP_010871818.1. KEGG R08121.
- 2 5-Aminolevulinate -> 2 H2O + H+ + Porphobilinogen in the cytoplasmic. 2 5-Aminolevulinate => Porphobilinogen + 2 H2O (EC 4.2.1.24), encoded by WP_010872691.1. KEGG R00036.
- H2O + 4 Porphobilinogen -> 4 Ammonia + Hydroxymethylbilane in the cytoplasmic. 4 Porphobilinogen + H2O => Hydroxymethylbilane + 4 Ammonia (EC 2.5.1.61), encoded by WP_010872335.1. KEGG R00084.
- 2-Chloro-2,5-dihydro-5-oxofuran-2-acetate -> cis-4-Carboxymethylenebut-2-en-4-olide + Hydrochloric acid + H+ in the cytoplasmic. 2-Chloro-2,5-dihydro-5-oxofuran-2-acetate => cis-4-Carboxymethylenebut-2-en-4-olide + Hydrochloric acid, no gene assigned. KEGG R04500.
- 2 Oxygen + 2 2,3,6-Trihydroxypyridine -> Blue pigment + 2 Hydrogen peroxide in the cytoplasmic. 2 2,3,6-Trihydroxypyridine + 2 Oxygen => Blue pigment + 2 Hydrogen peroxide, no gene assigned. KEGG R07948.
- 2,3,5-Trichlorodienelactone + H2O -> 2,3,5-Trichloromaleylacetate + H+ in the cytoplasmic. 2,3,5-Trichlorodienelactone + H2O => 2,3,5-Trichloromaleylacetate (EC 3.1.1.45), encoded by WP_010871818.1. KEGG R09136.
- 4-Carboxy-2-hydroxy-6-methoxy-6-oxohexa-2,4-dienoate -> 2-Pyrone-4,6-dicarboxylate + Methanol in the cytoplasmic. 4-Carboxy-2-hydroxy-6-methoxy-6-oxohexa-2,4-dienoate => 2-Pyrone-4,6-dicarboxylate + Methanol, no gene assigned. KEGG R09274.
- Pyridoxine + Oxygen -> Pyridoxal + Hydrogen peroxide + H+ in the cytoplasmic. Pyridoxine + Oxygen => Pyridoxal + Hydrogen peroxide (EC 1.4.3.5, 1.1.3.12), encoded by WP_014407112.1. KEGG R01711.
- NAD+ + trans-3-Chloro-2-propene-1-ol <-> trans-3-Chloroallyl aldehyde + NADH + H+ in the cytoplasmic. trans-3-Chloro-2-propene-1-ol + NAD+ <=> trans-3-Chloroallyl aldehyde + NADH + H+ (EC 1.1.1.1), encoded by WP_010871793.1. KEGG R05233.
- trans-3-Chloroallyl aldehyde + H2O -> trans-3-Chloroacrylic acid + 2 H+ in the cytoplasmic. trans-3-Chloroallyl aldehyde + H2O => trans-3-Chloroacrylic acid + 2 H+ (EC 1.2.1.3), encoded by WP_010873792.1. KEGG R05237.
- cis-2-Chloro-4-carboxymethylenebut-2-en-1,4-olide + H2O <-> 2-Chloromaleylacetate + H+ in the cytoplasmic. cis-2-Chloro-4-carboxymethylenebut-2-en-1,4-olide + H2O <=> 2-Chloromaleylacetate (EC 3.1.1.45), encoded by WP_010871818.1. KEGG R05511.
- L-Homoserine + ATP -> ADP + O-Phospho-L-homoserine + H+ in the cytoplasmic. ATP + L-Homoserine => ADP + O-Phospho-L-homoserine (EC 2.7.1.39), encoded by WP_010872002.1 or WP_010872321.1. KEGG R01771.
- H2O + O-Phospho-L-homoserine -> L-Threonine + Orthophosphate in the cytoplasmic. O-Phospho-L-homoserine + H2O => L-Threonine + Orthophosphate (EC 4.2.3.1), encoded by WP_010872904.1 or WP_010872388.1. KEGG R01466.
- NAD+ + (R)-Lactate <-> NADH + Pyruvate + H+ in the cytoplasmic. (R)-Lactate + NAD+ <=> Pyruvate + NADH + H+ (EC 1.1.1.28), encoded by WP_010874176.1. KEGG R00704.
- ATP + H2O + Pyruvate -> Phosphoenolpyruvate + AMP + Orthophosphate + 2 H+ in the cytoplasmic. ATP + H2O + Pyruvate => Orthophosphate + AMP + Phosphoenolpyruvate + 2 H+ (EC 2.7.9.2), encoded by WP_010873895.1. KEGG R00199.
- (S)-Malate + NAD+ <-> CO2 + NADH + Pyruvate + H+ in the cytoplasmic. (S)-Malate + NAD+ <=> Pyruvate + CO2 + NADH + H+ (EC 1.1.1.38, 1.1.1.39), encoded by WP_010871291.1. KEGG R00214.
- Sedoheptulose 1,7-bisphosphate + H2O -> Sedoheptulose 7-phosphate + Orthophosphate in the cytoplasmic. Sedoheptulose 1,7-bisphosphate + H2O => Sedoheptulose 7-phosphate + Orthophosphate (EC 3.1.3.11, 3.1.3.37), encoded by WP_010872613.1 or WP_010873039.1 or WP_010872613.1. KEGG R01845.
- 1-Carboxybiuret <-> CO2 + Biuret in the cytoplasmic. 1-Carboxybiuret <=> Biuret + CO2, no gene assigned. KEGG R12335.
- ATP + Adenylyl sulfate <-> ADP + 3'-Phosphoadenylyl sulfate + H+ in the cytoplasmic. ATP + Adenylyl sulfate <=> ADP + 3'-Phosphoadenylyl sulfate (EC 2.7.1.25), encoded by WP_010871586.1. KEGG R00509.
- Thioredoxin + 3'-Phosphoadenylyl sulfate -> Thioredoxin disulfide + Sulfite + Adenosine 3',5'-bisphosphate + H+ in the cytoplasmic. Thioredoxin + 3'-Phosphoadenylyl sulfate => Thioredoxin disulfide + Sulfite + Adenosine 3',5'-bisphosphate (EC 1.8.4.8), encoded by WP_010871439.1. KEGG R02021.
- NADP+ + Isocitrate -> NADPH + CO2 + 2-Oxoglutarate in the cytoplasmic. Isocitrate + NADP+ => NADPH + CO2 + 2-Oxoglutarate (EC 1.1.1.42), encoded by WP_010871465.1. KEGG R00267.
- NADP+ + 6-Hydroxyhexanoic acid <-> NADPH + Adipate semialdehyde + H+ in the cytoplasmic. 6-Hydroxyhexanoic acid + NADP+ <=> Adipate semialdehyde + NADPH + H+ (EC 1.1.1.2), encoded by WP_020862295.1 or WP_010874320.1. KEGG R05231.
- 3-Chloro-2-methylmaleylacetate -> 3-Chloro-2-methyldienelactone + H2O in the cytoplasmic. 3-Chloro-2-methylmaleylacetate => 3-Chloro-2-methyldienelactone + H2O (EC 3.1.1.45), encoded by WP_010871818.1. KEGG R09220.
- 2-Chloro-5-methyl-cis-dienelactone + H2O <-> 2-Chloro-5-methylmaleylacetate + H+ in the cytoplasmic. 2-Chloro-5-methyl-cis-dienelactone + H2O <=> 2-Chloro-5-methylmaleylacetate (EC 3.1.1.45), encoded by WP_010871818.1. KEGG R09222.
- (2R,3R)-3-Methylglutamyl-5-semialdehyde-N6-lysine -> H2O + L-Pyrrolysine in the cytoplasmic. (2R,3R)-3-Methylglutamyl-5-semialdehyde-N6-lysine => L-Pyrrolysine + H2O, no gene assigned. KEGG R10013.
- 2,3-Dihydroxybenzoate -> Catechol + CO2 in the cytoplasmic. 2,3-Dihydroxybenzoate => Catechol + CO2 (EC 4.1.1.46), encoded by WP_010873846.1. KEGG R00821.
- D-Allose 6-phosphate <-> D-Allulose 6-phosphate in the cytoplasmic. D-Allose 6-phosphate <=> D-Allulose 6-phosphate (EC 5.3.1.6), encoded by WP_010873640.1. KEGG R09030.
- ATP + H+ + D-Fructose 6-phosphate <-> ADP + D-Fructose 1,6-bisphosphate in the cytoplasmic. ATP + D-Fructose 6-phosphate <=> ADP + D-Fructose 1,6-bisphosphate (EC 2.7.1.11), encoded by WP_010871475.1 or WP_010873994.1. KEGG R00756.
- D-Fructose 1,6-bisphosphate + H2O <-> Orthophosphate + H+ + D-Fructose 6-phosphate in the cytoplasmic. D-Fructose 1,6-bisphosphate + H2O <=> D-Fructose 6-phosphate + Orthophosphate (EC 3.1.3.11), encoded by WP_010873039.1 or WP_010872613.1. KEGG R00762.

Genes: WP_010872955.1, WP_010872791.1, WP_010874230.1, WP_010873675.1, WP_010874175.1, WP_010871646.1, WP_010874333.1, WP_014407112.1, WP_010873792.1, WP_010873895.1, WP_010873726.1, WP_010873078.1, WP_010873144.1, WP_010874320.1, WP_020862295.1, WP_010873413.1, WP_010871793.1, WP_010873633.1, WP_010874092.1, WP_010871272.1, WP_010873839.1, WP_010873261.1, WP_010871940.1, WP_010874171.1, WP_010871292.1, WP_014407087.1, WP_010874115.1, WP_014407094.1, WP_010872479.1, WP_010873106.1, WP_010871711.1, WP_014407149.1, WP_010872337.1, WP_010873418.1, WP_010871465.1, WP_010873640.1, WP_010871818.1, WP_010873647.1, WP_010873697.1, WP_010873621.1, WP_010873292.1, WP_010872335.1, WP_010872535.1, WP_010873013.1, WP_010871753.1, WP_010871792.1, WP_010873318.1, WP_197525960.1, WP_010871271.1, WP_010872790.1, WP_010873552.1, WP_010873233.1, WP_010873412.1, WP_010873024.1, WP_010872762.1, WP_010872353.1, WP_010873374.1, WP_010871407.1, WP_010871456.1, WP_010871475.1, WP_010873994.1, WP_010873427.1, WP_223211359.1, WP_010872081.1, WP_010871692.1, WP_020862230.1, WP_010871442.1, WP_010871817.1, WP_010873039.1, WP_010872613.1, WP_010874019.1, WP_010874266.1, WP_010873133.1, WP_010871683.1, WP_010873525.1, WP_010871439.1, WP_010872482.1, WP_010872691.1, WP_041426079.1, WP_010874179.1, WP_010872904.1, WP_010872388.1, WP_010872684.1, WP_010872507.1, WP_010872002.1, WP_010872321.1, WP_010874176.1, WP_010871291.1, WP_010874208.1, WP_010873656.1, WP_010871846.1, WP_010873980.1, WP_010874093.1, WP_010873000.1, WP_010871573.1, WP_010871586.1, WP_010873487.1, WP_010874158.1, WP_014407132.1, WP_010871499.1, WP_010873846.1, WP_010873832.1, WP_010872368.1